One subsystem of AGORA2 Staphylococcus aureus M1103, a genome-scale metabolic model of Staphylococcus aureus M1103, version 2.01: 5 reactions and 7 genes.

1. Acetoacetyl Coenzyme A:Acetate Coa-Transferase, EC 6.2.1.16
   Acetoacetate + ATP + Coenzyme A → Acetoacetyl-CoA + AMP + Diphosphate  (cytosol)
   Genes: unknown gene and (U5S_RS09135 or U5S_RS10785 or U5S_RS08865)

2. 2-Oxobutanoate formate lyase, EC 2.3.1.54
   2-Oxobutanoate + Coenzyme A → Formate + Propanoyl-CoA  (cytosol)
   Genes: U5S_RS09095

3. Phosphate acetyltransferase, EC 2.3.1.8
   hydrogenphosphate + Propanoyl-CoA → Coenzyme A + Propanoyl phosphate  (cytosol)
   Genes: U5S_RS10850

4. Propionate kinase, EC 2.7.2.1
   ADP + Propanoyl phosphate ⇌ ATP + Propionate  (cytosol)
   Genes: U5S_RS16610

5. Acetate Coenzyme A Ligase (ADP-Forming), EC 6.2.1.13
   ATP + Coenzyme A + Propionate → ADP + hydrogenphosphate + Propanoyl-CoA  (cytosol)
   Genes: unknown gene and U5S_RS16720

Subsystem: Propanoate metabolism